121 (SBRG/bigg_models): Lipopolysaccharide Biosynthesis / Recycling
Organism: an organism or community that the file does not name
61 reactions and 47 genes.

- core oligosaccharide lipid A [cytosol] + ATP [cytosol] + H2O [cytosol] → H+ [cytosol] + Phosphate [cytosol] + ADP [cytosol] + core oligosaccharide lipid A [periplasm]. Core oligosaccharide lipid A transport via ABC system (periplasm), encoded by E2348C_0907.
- Undecaprenyl diphosphate + core oligosaccharide lipid A → core oligosaccharide lipid A diphosphate + Undecaprenyl phosphate in the periplasm. Lipid A core kinase (periplasm), encoded by E2348C_2321.
- core oligosaccharide lipid A diphosphate [periplasm] + H2O [cytosol] + ATP [cytosol] → ADP [cytosol] + Phosphate [cytosol] + H+ [cytosol] + core oligosaccharide lipid A diphosphate [extracellular]. Core oligosaccharide lipid A diphosphate transport via ABC system (periplasm to extracellular), encoded by E2348C_3479 and E2348C_3480 and E2348C_3478 and E2348C_4585 and E2348C_4586.
- Undecaprenyl phosphate [periplasm] → Undecaprenyl phosphate [cytosol]. Undecaprenyl phosphate transport (cytoplasm to periplasm), no gene assigned.
- uridine 5''-diphospho-{beta}-4-deoxy-4-formamido-L-arabinose + Undecaprenyl phosphate → undecaprenyl phosphate-4-amino-4-formyl-L-arabinose + UDP in the cytosol. Undecaprenyl phosphate-L-Ara4FN transferase, encoded by E2348C_2398.
- H2O + undecaprenyl phosphate-4-amino-4-formyl-L-arabinose → Formate + undecaprenyl phosphate-4-amino-4-deoxy-L-arabinose in the cytosol. Undecaprenyl phosphate-L-Ara4FN formylase, encoded by E2348C_2400.
- ATP [cytosol] + H2O [cytosol] + core oligosaccharide lipid A [periplasm] → H+ [cytosol] + Phosphate [cytosol] + ADP [cytosol] + core oligosaccharide lipid A [extracellular]. Core oligosaccharide lipid A transport via ABC system (periplasm to extracellular), encoded by E2348C_3479 and E2348C_3480 and E2348C_3478 and E2348C_4585 and E2348C_4586.
- core oligosaccharide lipid A + H+ + Hexadecanoate (n-C16:0) → H2O + hepta-acylated core oligosaccharide lipid A (E. coli) in the extracellular. Core oligosaccharide lipid A:hexadecanoate transferase (n-C16:0) (extracellular membrane), encoded by E2348C_0523.
- core oligosaccharide lipid A + undecaprenyl phosphate-4-amino-4-deoxy-L-arabinose → 4-Amino-4-deoxy-L-arabinose modified core oligosaccharide lipid A + Undecaprenyl phosphate in the periplasm. LA4NTpp, encoded by E2348C_2401.
- 4-Amino-4-deoxy-L-arabinose modified core oligosaccharide lipid A [periplasm] + H2O [cytosol] + ATP [cytosol] → H+ [cytosol] + Phosphate [cytosol] + ADP [cytosol] + 4-Amino-4-deoxy-L-arabinose modified core oligosaccharide lipid A [extracellular]. Arabinose modified core oligosaccharide lipid A transport via ABC system (periplasm to extracellular), encoded by E2348C_3479 and E2348C_3480 and E2348C_3478 and E2348C_4585 and E2348C_4586.
- (enterobacterial common antigen)x4 core oligosaccharide lipid A [periplasm] + ATP [cytosol] + H2O [cytosol] → H+ [cytosol] + Phosphate [cytosol] + ADP [cytosol] + (enterobacterial common antigen)x4 core oligosaccharide lipid A [extracellular]. Enterobacterial common antigen (x4) core oligosaccharide lipid A transport via ABC system (periplasm to extracellular), encoded by E2348C_3479 and E2348C_3480 and E2348C_3478 and E2348C_4585 and E2348C_4586.
- Undecaprenyl-diphospho N-acetylglucosamine-N-acetylmannosaminuronate-N-acetamido-4,6-dideoxy-D-galactose [cytosol] → Undecaprenyl-diphospho N-acetylglucosamine-N-acetylmannosaminuronate-N-acetamido-4,6-dideoxy-D-galactose [periplasm]. Enterobacterial common antigen transferase (flippase, cytoplasm to periplasm), encoded by E2348C_4093.
- 2 Undecaprenyl-diphospho N-acetylglucosamine-N-acetylmannosaminuronate-N-acetamido-4,6-dideoxy-D-galactose → Undecaprenyl diphosphate + (enterobacterial common antigen)x2 undecaprenyl-diphosphate + H+ in the periplasm. Enterobacterial common antigen polymerase (periplasm), encoded by E2348C_4095 and E2348C_4086.
- Undecaprenyl-diphospho N-acetylglucosamine-N-acetylmannosaminuronate-N-acetamido-4,6-dideoxy-D-galactose + (enterobacterial common antigen)x2 undecaprenyl-diphosphate → H+ + Undecaprenyl diphosphate + (enterobacterial common antigen)x3 undecaprenyl-diphosphate in the periplasm. Enterobacterial common antigen polymerase (periplasm), encoded by E2348C_4095 and E2348C_4086.
- Undecaprenyl-diphospho N-acetylglucosamine-N-acetylmannosaminuronate-N-acetamido-4,6-dideoxy-D-galactose + (enterobacterial common antigen)x3 undecaprenyl-diphosphate → H+ + (enterobacterial common antigen)x4 undecaprenyl-diphosphate + Undecaprenyl diphosphate in the periplasm. Enterobacterial common antigen polymerase (periplasm), encoded by E2348C_4095 and E2348C_4086.
- ATP [cytosol] + KDO(2)-lipid IV(A) [periplasm] + H2O [cytosol] → H+ [cytosol] + Phosphate [cytosol] + ADP [cytosol] + KDO(2)-lipid IV(A) [extracellular]. KDO(2)-lipid IV A transport via ABC system (periplasm to extracellular), encoded by E2348C_3479 and E2348C_3480 and E2348C_3478 and E2348C_4585 and E2348C_4586.
- H2O + Phosphoenolpyruvate + D-Arabinose 5-phosphate → Phosphate + 3-Deoxy-D-manno-octulosonate 8-phosphate in the cytosol. 3-deoxy -D-manno-octulosonic -acid 8-phosphate synthase (EC 2.5.1.55), encoded by E2348C_1338.
- 3-Deoxy-D-manno-octulosonate 8-phosphate + H2O → 3-Deoxy-D-manno-2-octulosonate + Phosphate in the cytosol. 3-deoxy-manno-octulosonate-8-phosphatase (EC 3.1.3.45), encoded by E2348C_3477.
- 3-Deoxy-D-manno-2-octulosonate + CTP → Diphosphate + CMP-3-deoxy-D-manno-octulosonate in the cytosol. 3-deoxy-manno-octulosonate cytidylyltransferase (EC 2.7.7.38), encoded by E2348C_0911.
- 2,3,2'3'-Tetrakis(beta-hydroxymyristoyl)-D-glucosaminyl-1,6-beta-D-glucosamine 1,4'-bisphosphate + CMP-3-deoxy-D-manno-octulosonate → CMP + H+ + KDO-lipid IV(A) in the cytosol. 3-deoxy-D-manno-octulosonic acid transferase (EC 2.4.99.12), encoded by E2348C_3881.
- KDO-lipid IV(A) + CMP-3-deoxy-D-manno-octulosonate → CMP + H+ + KDO(2)-lipid IV(A) in the cytosol. 3-deoxy-D-manno-octulosonic acid transferase (EC 2.4.99.13), encoded by E2348C_3881.
- KDO(2)-lipid IV(A) + Dodecanoyl-ACP (n-C12:0ACP) → acyl carrier protein + KDO(2)-lipid IV(A) with laurate in the cytosol. Endotoxin Synthesis (lauroyl transferase) (EC 2.3.1.241), encoded by E2348C_1144.
- UDP-N-acetyl-D-glucosamine + (R)-3-Hydroxytetradecanoyl-[acyl-carrier protein] ⇌ acyl carrier protein + UDP-3-O-(3-hydroxytetradecanoyl)-N-acetylglucosamine in the cytosol. UDP-N-acetylglucosamine acyltransferase (EC 2.3.1.129), encoded by E2348C_1186 and E2348C_0186.
- H2O + UDP-3-O-(3-hydroxytetradecanoyl)-N-acetylglucosamine → Acetate + UDP-3-O-(3-hydroxytetradecanoyl)-D-glucosamine in the cytosol. UDP-3-O-acetylglucosamine deacetylase (EC 3.5.1.108), encoded by E2348C_0101.
- UDP-3-O-(3-hydroxytetradecanoyl)-D-glucosamine + (R)-3-Hydroxytetradecanoyl-[acyl-carrier protein] → H+ + UDP-2,3-bis(3-hydroxytetradecanoyl)glucosamine + acyl carrier protein in the cytosol. UDP-3-O-(3-hydroxymyristoyl)glucosamine acyltransferase (EC 2.3.1.191), encoded by E2348C_0184.
- 2,3-Bis(3-hydroxytetradecanoyl)-beta-D-glucosaminyl 1-phosphate + UDP-2,3-bis(3-hydroxytetradecanoyl)glucosamine → H+ + Lipid A Disaccharide + UDP in the cytosol. Lipid A disaccaride synthase (EC 2.4.1.182), encoded by E2348C_0187.
- Lipid A Disaccharide + ATP → H+ + 2,3,2'3'-Tetrakis(beta-hydroxymyristoyl)-D-glucosaminyl-1,6-beta-D-glucosamine 1,4'-bisphosphate + ADP in the cytosol. Tetraacyldisaccharide 4'kinase (EC 2.7.1.130), encoded by E2348C_0908.
- H2O + UDP-2,3-bis(3-hydroxytetradecanoyl)glucosamine → 2,3-Bis(3-hydroxytetradecanoyl)-beta-D-glucosaminyl 1-phosphate + 2 H+ + UMP in the cytosol. UDP-sugar hydrolase (EC 3.6.1.54), encoded by E2348C_0457.
- Myristoyl-ACP (n-C14:0ACP) + KDO(2)-lipid IV(A) with laurate → KDO(2)-lipid (A) + acyl carrier protein in the cytosol. Endotoxin Synthesis (myristoyl transferase) (EC 2.3.1.243), encoded by E2348C_1980.
- ADP-L-glycero-D-manno-heptose + KDO(2)-lipid (A) → ADP + H+ + heptosyl-kdo2-lipidA in the cytosol. Heptosyltransferase I (LPS core synthesis) (EC 2.4), encoded by E2348C_3869.
- ADP-L-glycero-D-manno-heptose + heptosyl-kdo2-lipidA → H+ + ADP + heptosyl-heptosyl-kdo2-lipidA in the cytosol. Heptosyltransferase II (LPS core synthesis) (EC 2), encoded by E2348C_3868.
- heptosyl-heptosyl-kdo2-lipidA + ATP → phospho-heptosyl-heptosyl-kdo2-lipidA + ADP + H+ in the cytosol. LPS heptose kinase I (LPS core synthesis), encoded by E2348C_3878.
- phospho-heptosyl-heptosyl-kdo2-lipidA + ADP-L-glycero-D-manno-heptose → ADP + heptosyl-phospho-heptosyl-heptosyl-kdo2-lipidA + H+ in the cytosol. Heptosyltransferase III (LPS core synthesis), encoded by E2348C_3880.
- heptosyl-phospho-heptosyl-heptosyl-kdo2-lipidA + ATP → ADP + phospho-heptosyl-phospho-heptosyl-heptosyl-kdo2-lipidA + H+ in the cytosol. LPS heptose kinase II (LPS core synthesis), encoded by E2348C_3873.
- phospho-heptosyl-phospho-heptosyl-heptosyl-kdo2-lipidA + CMP-3-deoxy-D-manno-octulosonate → CMP + H+ + kdo-phospho-heptosyl-phospho-heptosyl-heptosyl-kdo2-lipidA in the cytosol. 3-deoxy-D-manno-octulosonic acid transferase III (LPS core biosynthesis), encoded by E2348C_3872.
- kdo-phospho-heptosyl-phospho-heptosyl-heptosyl-kdo2-lipidA + dTDP-L-rhamnose → inner core oligosaccharide lipid A (E coli) + H+ + dTDP in the cytosol. Rhamnosyltransferase I (LPS core biosynthesis), encoded by E2348C_3877.
- inner core oligosaccharide lipid A (E coli) + UDPglucose → glucosyl-inner core oligosaccharide lipid A + H+ + UDP in the cytosol. Glucosyltransferase I (LPS core synthesis), encoded by E2348C_3879.
- glucosyl-inner core oligosaccharide lipid A + UDPglucose → H+ + UDP + galactosyl-glucosyl-inner core oligosaccharide lipid A in the cytosol. Galactosyltransferase I (LPS core synthesis), encoded by E2348C_3876.
- UDPglucose + galactosyl-glucosyl-inner core oligosaccharide lipid A → glucosyl-galactosyl-glucosyl-inner core oligosaccharide lipid A + H+ + UDP in the cytosol. Glucosyltransferase II (LPS core synthesis), encoded by E2348C_3875.
- glucosyl-galactosyl-glucosyl-inner core oligosaccharide lipid A + UDPglucose → H+ + UDP + glucosyl-glucosyl-galactosyl-glucosyl-inner core oligosaccharide lipid A in the cytosol. Glucosyltransferase III (LPS core synthesis), encoded by E2348C_3874.
- ATP [cytosol] + KDO(2)-lipid (A) [cytosol] + H2O [cytosol] → KDO(2)-lipid (A) [periplasm] + H+ [cytosol] + ADP [cytosol] + Phosphate [cytosol]. Lipid A transport via ABC system (periplasm), encoded by E2348C_0907.
- KDO(2)-lipid (A) [periplasm] + H2O [cytosol] + ATP [cytosol] → H+ [cytosol] + ADP [cytosol] + Phosphate [cytosol] + KDO(2)-lipid (A) [extracellular]. Lipid A transport via ABC system (periplasm to extracellular), encoded by E2348C_3479 and E2348C_3480 and E2348C_3478 and E2348C_4585 and E2348C_4586.
- H+ + KDO(2)-lipid (A) + Hexadecanoate (n-C16:0) → H2O + hepta-acylated KDO(2)-lipid (A) in the extracellular. Lipid A:hexadecanoate transferase (n-C16:0) (extracellular membrane), encoded by E2348C_0523.
- phosphatidylethanolamine (dihexadec-9enoyl, n-C16:1) + KDO(2)-lipid (A) → phosphoethanolamine KDO(2)-lipid (A) + 1,2-Diacyl-sn-glycerol (dihexadec-9-enoyl, n-C16:1) in the periplasm. Phosphoethanolamine transferase (c-C16:1), encoded by E2348C_3793.
- phosphoethanolamine KDO(2)-lipid (A) [periplasm] + H2O [cytosol] + ATP [cytosol] → phosphoethanolamine KDO(2)-lipid (A) [extracellular] + H+ [cytosol] + ADP [cytosol] + Phosphate [cytosol]. Phosphoethanolamine lipid A transport via ABC system (periplasm to extracellular), encoded by E2348C_3479 and E2348C_3480 and E2348C_3478 and E2348C_4585 and E2348C_4586.
- KDO(2)-lipid (A) + phosphatidylethanolamine (dioctadec-11-enoyl, n-C18:1) → 1,2-Diacyl-sn-glycerol (dioctadec-11-enoyl, n-C18:1) + phosphoethanolamine KDO(2)-lipid (A) in the periplasm. Phosphoethanolamine transferase (c-C16:1), encoded by E2348C_3793.
- cis-hexadec-9-enoyl-[acyl-carrier protein] (n-C16:1) + KDO(2)-lipid IV(A) → acyl carrier protein + KDO(2)-lipid IV(A) with palmitoleoyl in the cytosol. Endotoxin Synthesis (palmitoleoyl ACP), encoded by E2348C_2571.
- KDO(2)-lipid IV(A) with palmitoleoyl + Myristoyl-ACP (n-C14:0ACP) → acyl carrier protein + cold adapted KDO(2)-lipid (A) in the cytosol. Endotoxin Synthesis (myristoyl transferase), encoded by E2348C_1980.
- ATP [cytosol] + H2O [cytosol] + cold adapted KDO(2)-lipid (A) [cytosol] → cold adapted KDO(2)-lipid (A) [periplasm] + ADP [cytosol] + Phosphate [cytosol] + H+ [cytosol]. Lipid (cold) A transport via ABC system (periplasm), encoded by E2348C_0907.
- ATP [cytosol] + H2O [cytosol] + cold adapted KDO(2)-lipid (A) [periplasm] → H+ [cytosol] + Phosphate [cytosol] + ADP [cytosol] + cold adapted KDO(2)-lipid (A) [extracellular]. Cold lipid A transport via ABC system (periplasm to extracellular), encoded by E2348C_3479 and E2348C_3480 and E2348C_3478 and E2348C_4585 and E2348C_4586.
- ATP [cytosol] + (O16 antigen)x4 core oligosaccharide lipid A [periplasm] + H2O [cytosol] → (O16 antigen)x4 core oligosaccharide lipid A [extracellular] + ADP [cytosol] + Phosphate [cytosol] + H+ [cytosol]. O16 antigen (x4) core oligosaccharide lipid A transport via ABC system (periplasm to extracellular), encoded by E2348C_3479 and E2348C_3480 and E2348C_3478 and E2348C_4585 and E2348C_4586.
- Acetyl-CoA + rhamanosyl-N-acetylglucosamyl-undecaprenyl diphosphate → CoA + O-acetyl-rhamanosyl-N-acetylglucosamyl-undecaprenyl diphosphate in the cytosol. Rhamanosyl-N-acetylglucosamyl-undecaprenyl diphosphate O-acetyltransferase (LPS O16 antigen biosynthesis), encoded by wbbJ.
- galactofuranosyl-glucosyl-O-acetyl-rhamanosyl-N-acetylglucosamyl-undecaprenyl diphosphate + UDPglucose → H+ + UDP + O16 antigen undecaprenyl diphosphate in the cytosol. Glucosyltransferase II (LPS O16 antigen biosynthesis), no gene assigned.
- Sedoheptulose 7-phosphate → D-Glycero-D-manno-heptose 7-phosphate in the cytosol. Sedoheptulose 7-phosphate isomerase (EC 5.3.1.28), encoded by E2348C_0219.
- D-Glycero-D-manno-heptose 7-phosphate + ATP → D-Glycero-D-manno-heptose 1,7-bisphosphate + H+ + ADP in the cytosol. D-glycero-D-manno-heptose 7-phosphate kinase, encoded by E2348C_3345.
- H2O + D-Glycero-D-manno-heptose 1,7-bisphosphate → D-Glycero-D-manno-heptose 1-phosphate + Phosphate in the cytosol. D-glycero-D-manno-heptose 1,7-bisphosphate phosphatase, encoded by E2348C_0206.
- H+ + D-Glycero-D-manno-heptose 1-phosphate + ATP → ADP-D-glycero-D-manno-heptose + Diphosphate in the cytosol. D-glycero-D-manno-hepose 1-phosphate adenyltransferase (EC 2.7.7.70), encoded by E2348C_3345.
- ADP-D-glycero-D-manno-heptose → ADP-L-glycero-D-manno-heptose in the cytosol. ADP-D-glycero-D-manno-heptose epimerase (EC 5.1.3.20), encoded by E2348C_3867.
- UDP-D-glucuronate + NAD+ → UDP-4-keto-pyranose + CO2 + NADH in the cytosol. UDP-glucuronate C-4'' decarboxylase (EC 1.1.1.305), encoded by E2348C_2399.
- L-Glutamate + UDP-4-keto-pyranose ⇌ 2-Oxoglutarate + uridine 5''-diphospho-{beta}-4-deoxy-4-amino-L-arabinose in the cytosol. UDP-4''-ketopentose:UDP-4-amino-4-deoxy-L-arabinose aminotransferase (EC 2.6.1.87), encoded by E2348C_2397.
- 10-Formyltetrahydrofolate + uridine 5''-diphospho-{beta}-4-deoxy-4-amino-L-arabinose → uridine 5''-diphospho-{beta}-4-deoxy-4-formamido-L-arabinose + H+ + 5,6,7,8-Tetrahydrofolate in the cytosol. UDP-L-Ara4N formyltransferase (EC 2.1.2.13), encoded by E2348C_2399.